One subsystem of IAI1 (PaulineGHG/aucomana), a genome-scale metabolic model of an organism or community that the file does not name: 3 reactions and 6 genes.

reaction | equation | compartment | EC | gene rule | PMID
Butanoyl-CoA:acetate CoA-transferase | butanoyl-CoA + acetate <=> butanoate + acetyl-CoA | cytosol | - | (ECIAI1_1490) or (ECIAI1_1491) or (ECIAI1_1747) | -
GABA aminotransferase, PLP-dependent | 4-aminobutanoate + 2-oxoglutarate <=> succinate semialdehyde + L-glutamate | cytosol | - | (ECIAI1_2758) or (ECIAI1_1327) | -
L-Glutamate:NAD+ oxidoreductase (deaminating) | L-glutamate + NAD+ + H2O <=> 2-oxoglutarate + ammonium + NADH + H+ | cytosol | - | predicted_UTI89_C0015_vs_CU928160.2 | -

Subsystem: 4-aminobutanoate degradation V